molybdenum cofactor biosynthesis in an organism or community that the file does not name
Subsystem of filtered-Reactions.tbl (DriesClose/Validation-PaRMMoSaHN), a genome-scale metabolic model of an organism or community that the file does not name. It holds 3 reactions and 25 genes.

1. ATP phosphohydrolase (protein-secreting) (rxn00062_c0), EC 7.1.2.2, 3.6.3.14
   H2O + ATP => Phosphate + H+ + ADP  (cytosol)
   Genes: (HFBJIN_02365 and HFBJIN_02375) or HFBJIN_01595 or HFBJIN_05650 or HFBJIN_06370 or HFBJIN_10895 or HFBJIN_11160 or HFBJIN_14435 or HFBJIN_14440 or HFBJIN_17135 or HFBJIN_17180
   KEGG R00086; MetaNetX MNXR96131

2. ABC-type manganese permease complex (rxn05149_c0), EC 3.6.3.35, 3.A.1.15.-, 7.2.2.c
   H2O [cytosol] + ATP [cytosol] + Mn2+ [extracellular space] => Phosphate [cytosol] + H+ [cytosol] + ADP [cytosol] + Mn2+ [cytosol]
   Genes: HFBJIN_02700 or HFBJIN_04400 or HFBJIN_05620 or HFBJIN_09795 or HFBJIN_15140 or HFBJIN_15365 or HFBJIN_15765 or HFBJIN_20690 or HFBJIN_21835 or HFBJIN_22800

3. ATP phosphohydrolase (molybdate-importing) (rxn05619_c0), EC 3.6.3.29, 3.A.1.8.-
   H2O [cytosol] + ATP [cytosol] + Molybdate [extracellular space] => Phosphate [cytosol] + H+ [cytosol] + ADP [cytosol] + Molybdate [cytosol]
   Genes: HFBJIN_10235 or HFBJIN_18985 or HFBJIN_21310 or HFBJIN_25290
   MetaNetX MNXR101689

Genes: HFBJIN_02365, HFBJIN_02375, HFBJIN_01595, HFBJIN_05650, HFBJIN_06370, HFBJIN_10895, HFBJIN_11160, HFBJIN_14435, HFBJIN_14440, HFBJIN_17135, HFBJIN_17180, HFBJIN_02700, HFBJIN_04400, HFBJIN_05620, HFBJIN_09795, HFBJIN_15140, HFBJIN_15365, HFBJIN_15765, HFBJIN_20690, HFBJIN_21835, HFBJIN_22800, HFBJIN_10235, HFBJIN_18985, HFBJIN_21310, HFBJIN_25290